One subsystem of AraGEM3 (AsaLap/PlantGEMs), a genome-scale metabolic model of Arabidopsis thaliana: 7 reactions and 12 genes.

reaction | equation | compartment | EC | gene rule | PMID
4-Hydroxycinnamyl aldehyde:NADP+ oxidoreductase (CoA-cinnamoylating) | p-Coumaroyl-CoA + NADPH => 4-Hydroxycinnamyl aldehyde + CoA_c + NADP+ | cytosol | 1.2.1.44 | CCR1 or CCR2 | -
4-Coumarate:oxygen oxidoreductase | 4-Coumarate + Oxygen_c => 3,4-Dihydroxy-trans-cinnamate + H2O_c | cytosol | 1.14.18.1 | - | -
S-Adenosyl-L-methionine:3,4-dihydroxy-trans-cinnamate 3-O-methyltransferase | S-Adenosyl-L-methionine + 3,4-Dihydroxy-trans-cinnamate => S-Adenosyl-L-homocysteine + Ferulate | cytosol | 2.1.1.68 | NF | -
ferulate-5-hydroxylase | Ferulate + NADPH + H+_c + Oxygen_c => 5-Hydroxyferulate + NADP+ + H2O_c | cytosol | 1.14.-.-, 1.14.13.- | CYP98A8 or CYP98A9 or CYP98A3 or AT3G24200 or DWF4 or BETA-OHASE 1 or FAH1 or CYP84A4 or BETA-OHASE 2 | -
S-Adenosyl-L-methionine:3,4-dihydroxy-trans-cinnamate 3-O-methyltransferase | S-Adenosyl-L-methionine + 5-Hydroxyferulate => S-Adenosyl-L-homocysteine + Sinapate | cytosol | 2.1.1.68 | - | -
Coniferyl aldehyde:NADP+ oxidoreductase (CoA-cinnamoylating) | Feruloyl-CoA + NADPH + H+_c => Coniferyl aldehyde + CoA_c + NADP+ | cytosol | 1.2.1.44 | CCR1 or CCR2 | -
2-Aminomuconate aminohydrolase | Sinapoyl-CoA + NADPH => Sinapoyl aldehyde + CoA_c + NADP+ | cytosol | 1.2.1.44 | CCR1 or CCR2 | -

Genes: CCR1, CCR2, NF, CYP98A8, CYP98A9, CYP98A3, AT3G24200, DWF4, BETA-OHASE 1, FAH1, CYP84A4, BETA-OHASE 2

Subsystem: Coumarine and phenylpropanoid biosynthesis (Lignin subunit